Glycerophospholipid metabolism in Escherichia coli P0304777 1 (part 2 of 2)
Subsystem of AGORA2 Escherichia coli P0304777 1, a genome-scale metabolic model of Escherichia coli P0304777 1, version 2.01. It holds 190 reactions and 28 genes.

98. anteisoheptadecanoyl-CDPdiacylglycerolsn-glycerol-3-phosphate 3-phosphatidyltransferase, EC 2.7.8.5
   CDP-1,2-dianteisoheptadecanoylglycerol (14-methyl-hexadecanoyl, anteiso-C17) + Glycerol 3-phosphate => CMP + H+ + Phosphatidylglycerophosphate (14-methyl-hexadecanoyl, anteiso-C17)  (cytosol)
   Genes: ECP03047771_RS06965 or ECP03047771_RS10825

99. anteisoheptadecanoyl-Phosphatidylglycerophosphate phosphohydrolase, EC 3.1.3.27
   H2O + Phosphatidylglycerophosphate (14-methyl-hexadecanoyl, anteiso-C17) => Phosphatidylglycerol (14-methyl-hexadecanoyl, anteiso-C17) + phosphate  (cytosol)
   Genes: ECP03047771_RS01790 or ECP03047771_RS06460

100. anteisoheptadecanoyl-CDPdiacylglycerol-serine O-phosphatidyltransferase, EC 2.7.8.8
   CDP-1,2-dianteisoheptadecanoylglycerol (14-methyl-hexadecanoyl, anteiso-C17) + L-serine => CMP + H+ + Phosphatidylserine (14-methyl-hexadecanoyl, anteiso-C17)  (cytosol)
   Genes: ECP03047771_RS14210

101. anteisoheptadecanoyl-phosphatidylserine decarboxylase, EC 4.1.1.65
   H+ + Phosphatidylserine (14-methyl-hexadecanoyl, anteiso-C17) => CO2 + Phosphatidylethanolamine (14-methyl-hexadecanoyl, anteiso-C17)  (cytosol)
   Genes: ECP03047771_RS23290

102. isotetradecanoyl-glycerol-3-phosphate O-acyltransferase, EC 2.3.1.15
   Glycerol 3-phosphate + H+ + fa1coa,Iso-C14:0 CoA Isotetradecanoyl-CoA => 1-isotetradecanoyl-sn-glycerol 3-phosphate (12-methyl-tridecanoyl, iso-C14) + CoA  (cytosol)
   Genes: ECP03047771_RS22685 or (ECP03047771_RS17155 and ECP03047771_RS04840)

103. isotetradecanoyl-1-acylglycerol-3-phosphate O-acyltransferase, EC 2.3.1.51
   1-isotetradecanoyl-sn-glycerol 3-phosphate (12-methyl-tridecanoyl, iso-C14) + fa1coa,Iso-C14:0 CoA Isotetradecanoyl-CoA => CoA + H+ + 1,2-diisotetradecanoyl-sn-glycerol 3-phosphate (12-methyl-tridecanoyl, iso-C14)  (cytosol)
   Genes: ECP03047771_RS16905

104. isotetradecanoyl-phosphatidate cytidylyltransferase, EC 2.7.7.41
   CTP + H+ + 1,2-diisotetradecanoyl-sn-glycerol 3-phosphate (12-methyl-tridecanoyl, iso-C14) => CDP-1,2-diisotetradecanoylglycerol (12-methyl-tridecanoyl, iso-C14) + Diphosphate  (cytosol)
   Genes: ECP03047771_RS25430 or ECP03047771_RS06970

105. isotetradecanoyl-CDPdiacylglycerolsn-glycerol-3-phosphate 3-phosphatidyltransferase, EC 2.7.8.5
   CDP-1,2-diisotetradecanoylglycerol (12-methyl-tridecanoyl, iso-C14) + Glycerol 3-phosphate => CMP + H+ + Phosphatidylglycerophosphate (12-methyltridecanoyl, iso-C14)  (cytosol)
   Genes: ECP03047771_RS10825 or ECP03047771_RS06965

106. isotetradecanoyl-Phosphatidylglycerophosphate phosphohydrolase, EC 3.1.3.27
   H2O + Phosphatidylglycerophosphate (12-methyltridecanoyl, iso-C14) => Phosphatidylglycerol (12-methyltridecanoyl, iso-C14) + phosphate  (cytosol)
   Genes: ECP03047771_RS01790 or ECP03047771_RS06460

107. isotetradecanoyl-CDPdiacylglycerol-serine O-phosphatidyltransferase, EC 2.7.8.8
   CDP-1,2-diisotetradecanoylglycerol (12-methyl-tridecanoyl, iso-C14) + L-serine => CMP + H+ + Phosphatidylserine (12-methyl-tridecanoyl, iso-C14)  (cytosol)
   Genes: ECP03047771_RS14210

108. isotetradecanoyl-phosphatidylserine decarboxylase, EC 4.1.1.65
   H+ + Phosphatidylserine (12-methyl-tridecanoyl, iso-C14) => CO2 + Phosphatidylethanolamine (12-methyl-tridecanoyl, iso-C14)  (cytosol)
   Genes: ECP03047771_RS23290

109. isopentadecanoyl-glycerol-3-phosphate O-acyltransferase, EC 2.3.1.15
   Glycerol 3-phosphate + H+ + fa3coa,Iso-C15:0 CoA Isopentadecanoyl-CoA => 1-isopentadecanoyl-sn-glycerol 3-phosphate (13-methyl-tetradecanoyl, iso-C15) + CoA  (cytosol)
   Genes: ECP03047771_RS22685 or (ECP03047771_RS04840 and ECP03047771_RS17155)

110. isopentadecanoyl-1-acylglycerol-3-phosphate O-acyltransferase, EC 2.3.1.51
   1-isopentadecanoyl-sn-glycerol 3-phosphate (13-methyl-tetradecanoyl, iso-C15) + fa3coa,Iso-C15:0 CoA Isopentadecanoyl-CoA => CoA + H+ + 1,2-diisopentadecanoyl-sn-glycerol 3-phosphate (13-methyl-tetradecanoyl, iso-C15)  (cytosol)
   Genes: ECP03047771_RS16905

111. isopentadecanoyl-phosphatidate cytidylyltransferase, EC 2.7.7.41
   CTP + H+ + 1,2-diisopentadecanoyl-sn-glycerol 3-phosphate (13-methyl-tetradecanoyl, iso-C15) => CDP-1,2-diisopentadecanoylglycerol (13-methyl-tetradecanoyl, iso-C15) + Diphosphate  (cytosol)
   Genes: ECP03047771_RS06970 or ECP03047771_RS25430

112. isopentadecanoyl-CDPdiacylglycerolsn-glycerol-3-phosphate 3-phosphatidyltransferase, EC 2.7.8.5
   CDP-1,2-diisopentadecanoylglycerol (13-methyl-tetradecanoyl, iso-C15) + Glycerol 3-phosphate => CMP + H+ + Phosphatidylglycerophosphate (13-methyltetradecanoyl, iso-C15)  (cytosol)
   Genes: ECP03047771_RS06965 or ECP03047771_RS10825

113. isopentadecanoyl-Phosphatidylglycerophosphate phosphohydrolase, EC 3.1.3.27
   H2O + Phosphatidylglycerophosphate (13-methyltetradecanoyl, iso-C15) => Phosphatidylglycerol (13-methyltetradecanoyl, iso-C15) + phosphate  (cytosol)
   Genes: ECP03047771_RS01790 or ECP03047771_RS06460

114. isopentadecanoyl-CDPdiacylglycerol-serine O-phosphatidyltransferase, EC 2.7.8.8
   CDP-1,2-diisopentadecanoylglycerol (13-methyl-tetradecanoyl, iso-C15) + L-serine => CMP + H+ + Phosphatidylserine (13-methyl-tetradecanoyl, iso-C15)  (cytosol)
   Genes: ECP03047771_RS14210

115. isopentadecanoyl-phosphatidylserine decarboxylase, EC 4.1.1.65
   H+ + Phosphatidylserine (13-methyl-tetradecanoyl, iso-C15) => CO2 + Phosphatidylethanolamine (13-methyl-tetradecanoyl, iso-C15)  (cytosol)
   Genes: ECP03047771_RS23290

116. isohexadecanoyl-glycerol-3-phosphate O-acyltransferase, EC 2.3.1.15
   Glycerol 3-phosphate + H+ + fa6coa,Iso-C16:0 CoA Isohexadecanoyl-CoA => 1-isohexadecanoyl-sn-glycerol 3-phosphate (14-methyl-pentadecanoyl, iso-C16) + CoA  (cytosol)
   Genes: ECP03047771_RS22685 or (ECP03047771_RS17155 and ECP03047771_RS04840)

117. isohexadecanoyl-1-acylglycerol-3-phosphate O-acyltransferase, EC 2.3.1.51
   1-isohexadecanoyl-sn-glycerol 3-phosphate (14-methyl-pentadecanoyl, iso-C16) + fa6coa,Iso-C16:0 CoA Isohexadecanoyl-CoA => CoA + H+ + 1,2-diisohexadecanoyl-sn-glycerol 3-phosphate (14-methyl-pentadecanoyl, iso-C16)  (cytosol)
   Genes: ECP03047771_RS16905

118. isohexadecanoyl-phosphatidate cytidylyltransferase, EC 2.7.7.41
   CTP + H+ + 1,2-diisohexadecanoyl-sn-glycerol 3-phosphate (14-methyl-pentadecanoyl, iso-C16) => CDP-1,2-diisohexadecanoylglycerol (14-methyl-pentadecanoyl, iso-C16) + Diphosphate  (cytosol)
   Genes: ECP03047771_RS06970 or ECP03047771_RS25430

119. isohexadecanoyl-CDPdiacylglycerolsn-glycerol-3-phosphate 3-phosphatidyltransferase, EC 2.7.8.5
   CDP-1,2-diisohexadecanoylglycerol (14-methyl-pentadecanoyl, iso-C16) + Glycerol 3-phosphate => CMP + H+ + Phosphatidylglycerophosphate (14-methylpentadecanoyl, iso-C16)  (cytosol)
   Genes: ECP03047771_RS06965 or ECP03047771_RS10825

120. isohexadecanoyl-Phosphatidylglycerophosphate phosphohydrolase, EC 3.1.3.27
   H2O + Phosphatidylglycerophosphate (14-methylpentadecanoyl, iso-C16) => Phosphatidylglycerol (14-methylpentadecanoyl, iso-C16) + phosphate  (cytosol)
   Genes: ECP03047771_RS01790 or ECP03047771_RS06460

121. isohexadecanoyl-CDPdiacylglycerol-serine O-phosphatidyltransferase, EC 2.7.8.8
   CDP-1,2-diisohexadecanoylglycerol (14-methyl-pentadecanoyl, iso-C16) + L-serine => CMP + H+ + Phosphatidylserine (14-methyl-pentadecanoyl, iso-C16)  (cytosol)
   Genes: ECP03047771_RS14210

122. isohexadecanoyl-phosphatidylserine decarboxylase, EC 4.1.1.65
   H+ + Phosphatidylserine (14-methyl-pentadecanoyl, iso-C16) => CO2 + Phosphatidylethanolamine (14-methyl-pentadecanoyl, iso-C16)  (cytosol)
   Genes: ECP03047771_RS23290

123. isoheptadecanoyl-glycerol-3-phosphate O-acyltransferase, EC 2.3.1.15
   Glycerol 3-phosphate + fa11coa, Iso-C17:0 CoA Isoheptadecanoyl-CoA => 1-isoheptadecanoyl-sn-glycerol 3-phosphate (15-methyl-hexadecanoyl, iso-C17) + CoA  (cytosol)
   Genes: ECP03047771_RS22685 or (ECP03047771_RS04840 and ECP03047771_RS17155)

124. isoheptadecanoyl-1-acylglycerol-3-phosphate O-acyltransferase, EC 2.3.1.51
   1-isoheptadecanoyl-sn-glycerol 3-phosphate (15-methyl-hexadecanoyl, iso-C17) + fa11coa, Iso-C17:0 CoA Isoheptadecanoyl-CoA => CoA + 1,2-diisoheptadecanoyl-sn-glycerol 3-phosphate (15-methyl-hexadecanoyl, iso-C17)  (cytosol)
   Genes: ECP03047771_RS16905

125. isoheptadecanoyl-phosphatidate cytidylyltransferase, EC 2.7.7.41
   CTP + H+ + 1,2-diisoheptadecanoyl-sn-glycerol 3-phosphate (15-methyl-hexadecanoyl, iso-C17) => CDP-1,2-diisoheptadecanoylglycerol (15-methyl-hexadecanoyl, iso-C17) + Diphosphate  (cytosol)
   Genes: ECP03047771_RS06970 or ECP03047771_RS25430

126. isoheptadecanoyl-CDPdiacylglycerolsn-glycerol-3-phosphate 3-phosphatidyltransferase, EC 2.7.8.5
   CDP-1,2-diisoheptadecanoylglycerol (15-methyl-hexadecanoyl, iso-C17) + Glycerol 3-phosphate => CMP + H+ + Phosphatidylglycerophosphate (15-methyl-hexadecanoyl, iso-C17)  (cytosol)
   Genes: ECP03047771_RS10825 or ECP03047771_RS06965

127. isoheptadecanoyl-Phosphatidylglycerophosphate phosphohydrolase, EC 3.1.3.27
   H2O + Phosphatidylglycerophosphate (15-methyl-hexadecanoyl, iso-C17) => Phosphatidylglycerol (15-methyl-hexadecanoyl, iso-C17) + phosphate  (cytosol)
   Genes: ECP03047771_RS01790 or ECP03047771_RS06460

128. isoheptadecanoyl-CDPdiacylglycerol-serine O-phosphatidyltransferase, EC 2.7.8.8
   CDP-1,2-diisoheptadecanoylglycerol (15-methyl-hexadecanoyl, iso-C17) + L-serine => CMP + H+ + Phosphatidylserine (15-methyl-hexadecanoyl, iso-C17)  (cytosol)
   Genes: ECP03047771_RS14210

129. isoheptadecanoyl-phosphatidylserine decarboxylase, EC 4.1.1.65
   H+ + Phosphatidylserine (15-methyl-hexadecanoyl, iso-C17) => CO2 + Phosphatidylethanolamine (15-methyl-hexadecanoyl, iso-C17)  (cytosol)
   Genes: ECP03047771_RS23290

130. Glycerol-3-Phosphate Dehydrogenase (NAD), EC 1.1.1.94
   Glycerol 3-phosphate + NAD+ <=> Dihydroxyacetone phosphate + H+ + NADH  (cytosol)
   Genes: ECP03047771_RS20060

131. Alkaline Phosphatase, EC 3.1.3.1
   Dihydroxyacetone phosphate + H2O => glycerone + phosphate  (cytosol)
   Genes: ECP03047771_RS01610

132. glycerol-3-phosphate dehydrogenase (NADP), EC 1.1.1.94
   Glycerol 3-phosphate + NADP+ => Dihydroxyacetone phosphate + H+ + NADPH  (cytosol)
   Genes: ECP03047771_RS20060

133. glycerol-3-phosphate dehydrogenase (ubiquinone-8), EC 1.1.99.5
   Glycerol 3-phosphate + Ubiquinone-8 => Dihydroxyacetone phosphate + Ubiquinol-8  (cytosol)
   Genes: ECP03047771_RS18975 or (ECP03047771_RS12550 and ECP03047771_RS12545)

134. glycerol-3-phosphate dehydrogenase (menaquinone-8), EC 1.1.99.5
   Glycerol 3-phosphate + Menaquinone 8 => Dihydroxyacetone phosphate + Menaquinol 8  (cytosol)
   Genes: ECP03047771_RS18975 or (ECP03047771_RS12550 and ECP03047771_RS12545)

135. glycerol-3-phosphate dehydrogenase (demethylmenaquinone-8), EC 1.1.99.5
   2-Demethylmenaquinone 8 + Glycerol 3-phosphate => 2-Demethylmenaquinol 8 + Dihydroxyacetone phosphate  (cytosol)
   Genes: ECP03047771_RS18975 or (ECP03047771_RS12550 and ECP03047771_RS12545)

136. glycerol 3 phosphate dehydrogenase FAD irreversible
   FAD + Glycerol 3-phosphate => Dihydroxyacetone phosphate + FADH2  (cytosol)
   Genes: ECP03047771_RS12550 or ECP03047771_RS18975 or ECP03047771_RS12545

137. Phosphatidylserine syntase (n-C14:0), EC 2.7.8.8
   CDP-1,2-ditetradecanoylglycerol + L-serine => CMP + H+ + phosphatidylserine (ditetradecanoyl, n-C14:0)  (cytosol)
   Genes: ECP03047771_RS14210

138. Phosphatidylserine decarboxylase (n-C14:0), EC 4.1.1.65
   H+ + phosphatidylserine (ditetradecanoyl, n-C14:0) => CO2 + phosphatidylethanolamine (ditetradecanoyl, n-C14:0)  (cytosol)
   Genes: ECP03047771_RS23290

139. 6-carboxyhexanoate-CoA ligase, EC 6.2.1.14
   ATP + CoA + Pimelate => AMP + Pimeloyl-CoA + Diphosphate  (cytosol)

140. diacylglycerol kinase (n-C12:0), EC 2.7.1.107
   1,2-Diacyl-sn-glycerol (didodecanoyl, n-C12:0) + ATP => ADP + H+ + 1,2-didodecanoyl-sn-glycerol 3-phosphate  (cytosol)
   Genes: ECP03047771_RS22690

141. diacylglycerol kinase (n-C14:0), EC 2.7.1.107
   1,2-Diacyl-sn-glycerol (ditetradecanoyl, n-C14:0) + ATP => ADP + H+ + 1,2-ditetradecanoyl-sn-glycerol 3-phosphate  (cytosol)
   Genes: ECP03047771_RS22690

142. diacylglycerol kinase (n-C14:1), EC 2.7.1.107
   1,2-Diacyl-sn-glycerol (ditetradec-7-enoyl, n-C14:1) + ATP => ADP + H+ + 1,2-ditetradec-7-enoyl-sn-glycerol 3-phosphate  (cytosol)
   Genes: ECP03047771_RS22690

143. diacylglycerol kinase (n-C16:0), EC 2.7.1.107
   1,2-Diacyl-sn-glycerol (dihexadecanoyl, n-C16:0) + ATP => ADP + H+ + 1,2-dihexadecanoyl-sn-glycerol 3-phosphate  (cytosol)
   Genes: ECP03047771_RS22690

144. diacylglycerol kinase (n-C16:1), EC 2.7.1.107
   1,2-Diacyl-sn-glycerol (dihexadec-9-enoyl, n-C16:1) + ATP => ADP + H+ + 1,2-dihexadec-9-enoyl-sn-glycerol 3-phosphate  (cytosol)
   Genes: ECP03047771_RS22690

145. diacylglycerol kinase (n-C18:0), EC 2.7.1.107
   1,2-Diacyl-sn-glycerol (dioctadecanoyl, n-C18:0) + ATP => ADP + H+ + 1,2-dioctadecanoyl-sn-glycerol 3-phosphate  (cytosol)
   Genes: ECP03047771_RS22690

146. diacylglycerol kinase (n-C18:1), EC 2.7.1.107
   1,2-Diacyl-sn-glycerol (dioctadec-11-enoyl, n-C18:1) + ATP => ADP + H+ + 1,2-dioctadec-11-enoyl-sn-glycerol 3-phosphate  (cytosol)
   Genes: ECP03047771_RS22690

147. Glycerophosphodiester Phosphodiesterase (Glycerophosphocholine), EC 3.1.4.2, 3.1.4.46
   sn-Glycero-3-phosphocholine + H2O => Choline + Glycerol 3-phosphate + H+  (cytosol)
   Genes: ECP03047771_RS19075 or ECP03047771_RS12535

148. anteisoheptadecanoyl-Diacylglycerol kinase, EC 2.7.1.107
   1,2-Dianteisoheptadecanoyl-sn-glycerol + ATP => ADP + H+ + 1,2-dianteisoheptadecanoyl-sn-glycerol 3-phosphate (14-methyl-hexadecanoyl, anteiso-C17)  (cytosol)
   Genes: ECP03047771_RS22690

149. anteisopentadecanoyl-Diacylglycerol kinase, EC 2.7.1.107
   1,2-Dianteisopentadecanoyl-sn-glycerol + ATP => ADP + H+ + 1,2-dianteisopentadecanoyl-sn-glycerol 3-phosphate (12-methyl-tetradecanoyl, anteiso-C15)  (cytosol)
   Genes: ECP03047771_RS22690

150. isoheptadecanoyl-Diacylglycerol kinase, EC 2.7.1.107
   1,2-Diisoheptadecanoyl-sn-glycerol + ATP => ADP + H+ + 1,2-diisoheptadecanoyl-sn-glycerol 3-phosphate (15-methyl-hexadecanoyl, iso-C17)  (cytosol)
   Genes: ECP03047771_RS22690

151. isohexadecanoyl-Diacylglycerol kinase, EC 2.7.1.107
   1,2-Diisohexadecanoyl-sn-glycerol + ATP => ADP + H+ + 1,2-diisohexadecanoyl-sn-glycerol 3-phosphate (14-methyl-pentadecanoyl, iso-C16)  (cytosol)
   Genes: ECP03047771_RS22690

152. isopentadecanoyl-Diacylglycerol kinase, EC 2.7.1.107
   1,2-Diisopentadecanoyl-sn-glycerol + ATP => ADP + H+ + 1,2-diisopentadecanoyl-sn-glycerol 3-phosphate (13-methyl-tetradecanoyl, iso-C15)  (cytosol)
   Genes: ECP03047771_RS22690

153. isotetradecanoyl-Diacylglycerol kinase, EC 2.7.1.107
   1,2-Diisotetradecanoyl-sn-glycerol + ATP => ADP + H+ + 1,2-diisotetradecanoyl-sn-glycerol 3-phosphate (12-methyl-tridecanoyl, iso-C14)  (cytosol)
   Genes: ECP03047771_RS22690

154. Lysophospholipase L1 (2-acylglycerophosphoethanolamine, n-C12:0), EC 3.1.1.5
   1-Acyl-sn-glycero-3-phosphoethanolamine (n-C12:0) + H2O => laurate + sn-Glycero-3-phosphoethanolamine + H+  (cytosol)
   Genes: ECP03047771_RS21410

155. Glycerophosphodiester phosphodiesterase (Glycerophosphoethanolamine), EC 3.1.4.46
   sn-Glycero-3-phosphoethanolamine + H2O => Ethanolamine + Glycerol 3-phosphate + H+  (cytosol)
   Genes: ECP03047771_RS19075 or ECP03047771_RS12535

156. Lysophospholipase L1 (2-acylglycerophosphoethanolamine, n-C14:0), EC 3.1.1.5
   1-Acyl-sn-glycero-3-phosphoethanolamine (n-C14:0) + H2O => sn-Glycero-3-phosphoethanolamine + H+ + tetradecanoate (n-C14:0)  (cytosol)
   Genes: ECP03047771_RS21410

157. Lysophospholipase L1 (2-acylglycerophosphoethanolamine, n-C14:1), EC 3.1.1.5
   1-Acyl-sn-glycero-3-phosphoethanolamine (n-C14:1) + H2O => sn-Glycero-3-phosphoethanolamine + H+ + tetradecenoate (n-C14:1)  (cytosol)
   Genes: ECP03047771_RS21410

158. Lysophospholipase L1 (2-acylglycerophosphoethanolamine, n-C16:0), EC 3.1.1.5
   1-Acyl-sn-glycero-3-phosphoethanolamine (n-C16:0) + H2O => sn-Glycero-3-phosphoethanolamine + H+ + Hexadecanoate (n-C16:0)  (cytosol)
   Genes: ECP03047771_RS21410

159. Lysophospholipase L1 (2-acylglycerophosphoethanolamine, n-C16:1), EC 3.1.1.5
   1-Acyl-sn-glycero-3-phosphoethanolamine (n-C16:1) + H2O => sn-Glycero-3-phosphoethanolamine + H+ + Hexadecenoate (n-C16:1)  (cytosol)
   Genes: ECP03047771_RS21410

160. Lysophospholipase L1 (2-acylglycerophosphoethanolamine, n-C18:0), EC 3.1.1.5
   1-Acyl-sn-glycero-3-phosphoethanolamine (n-C18:0) + H2O => sn-Glycero-3-phosphoethanolamine + H+ + octadecanoate (n-C18:0)  (cytosol)
   Genes: ECP03047771_RS21410

161. Lysophospholipase L1 (2-acylglycerophosphoethanolamine, n-C18:1), EC 3.1.1.5
   1-Acyl-sn-glycero-3-phosphoethanolamine (n-C18:1) + H2O => sn-Glycero-3-phosphoethanolamine + H+ + octadecenoate (n-C18:1)  (cytosol)
   Genes: ECP03047771_RS21410

162. Lysophospholipase L1 (2-acylglycerophosphoglycerol, n-C12:0), EC 3.1.1.5
   1-Acyl-sn-glycero-3-phosphoglycerol (n-C12:0) + H2O => laurate + Glycerophosphoglycerol + H+  (cytosol)
   Genes: ECP03047771_RS21410

163. Glycerophosphodiester phosphodiesterase (Glycerophosphoglycerol), EC 3.1.4.46
   Glycerophosphoglycerol + H2O => Glycerol 3-phosphate + Glycerol + H+  (cytosol)
   Genes: ECP03047771_RS19075 or ECP03047771_RS12535

164. Lysophospholipase L1 (2-acylglycerophosphoglycerol, n-C14:0), EC 3.1.1.5
   1-Acyl-sn-glycero-3-phosphoglycerol (n-C14:0) + H2O => Glycerophosphoglycerol + H+ + tetradecanoate (n-C14:0)  (cytosol)
   Genes: ECP03047771_RS21410

165. Lysophospholipase L1 (2-acylglycerophosphoglycerol, n-C14:1), EC 3.1.1.5
   1-Acyl-sn-glycero-3-phosphoglycerol (n-C14:1) + H2O => Glycerophosphoglycerol + H+ + tetradecenoate (n-C14:1)  (cytosol)
   Genes: ECP03047771_RS21410

166. Lysophospholipase L1 (2-acylglycerophosphoglycerol, n-C16:0), EC 3.1.1.5
   1-Acyl-sn-glycero-3-phosphoglycerol (n-C16:0) + H2O => Glycerophosphoglycerol + H+ + Hexadecanoate (n-C16:0)  (cytosol)
   Genes: ECP03047771_RS21410

167. Lysophospholipase L1 (2-acylglycerophosphoglycerol, n-C16:1), EC 3.1.1.5
   1-Acyl-sn-glycero-3-phosphoglycerol (n-C16:1) + H2O => Glycerophosphoglycerol + H+ + Hexadecenoate (n-C16:1)  (cytosol)
   Genes: ECP03047771_RS21410

168. Lysophospholipase L1 (2-acylglycerophosphoglycerol, n-C18:0), EC 3.1.1.5
   1-Acyl-sn-glycero-3-phosphoglycerol (n-C18:0) + H2O => Glycerophosphoglycerol + H+ + octadecanoate (n-C18:0)  (cytosol)
   Genes: ECP03047771_RS21410

169. Lysophospholipase L1 (2-acylglycerophosphoglycerol, n-C18:1), EC 3.1.1.5
   1-Acyl-sn-glycero-3-phosphoglycerol (n-C18:1) + H2O => Glycerophosphoglycerol + H+ + octadecenoate (n-C18:1)  (cytosol)
   Genes: ECP03047771_RS21410

170. Lysophospholipase L2 (2-acylglycerophosphotidate, n-C12:0), EC 3.1.1.5
   2-dodecanoyl-sn-glycerol 3-phosphate + H2O => laurate + Glycerol 3-phosphate + 2 H+  (cytosol)
   Genes: ECP03047771_RS21410

171. Lysophospholipase L2 (2-acylglycerophosphotidate, n-C14:0), EC 3.1.1.5
   2-tetradecanoyl-sn-glycerol 3-phosphate + H2O => Glycerol 3-phosphate + 2 H+ + tetradecanoate (n-C14:0)  (cytosol)
   Genes: ECP03047771_RS21410

172. Lysophospholipase L2 (2-acylglycerophosphotidate, n-C14:1), EC 3.1.1.5
   2-tetradec-7-enoyl-sn-glycerol 3-phosphate + H2O => Glycerol 3-phosphate + 2 H+ + tetradecenoate (n-C14:1)  (cytosol)
   Genes: ECP03047771_RS21410

173. Lysophospholipase L2 (2-acylglycerophosphotidate, n-C16:0), EC 3.1.1.5
   2-hexadecanoyl-sn-glycerol 3-phosphate + H2O => Glycerol 3-phosphate + 2 H+ + Hexadecanoate (n-C16:0)  (cytosol)
   Genes: ECP03047771_RS21410

174. Lysophospholipase L2 (2-acylglycerophosphotidate, n-C16:1), EC 3.1.1.5
   2-hexadec-9-enoyl-sn-glycerol 3-phosphate + H2O => Glycerol 3-phosphate + 2 H+ + Hexadecenoate (n-C16:1)  (cytosol)
   Genes: ECP03047771_RS21410

175. Lysophospholipase L2 (2-acylglycerophosphotidate, n-C18:0), EC 3.1.1.5
   2-octadecanoyl-sn-glycerol 3-phosphate + H2O => Glycerol 3-phosphate + 2 H+ + octadecanoate (n-C18:0)  (cytosol)
   Genes: ECP03047771_RS21410

176. Lysophospholipase L2 (2-acylglycerophosphotidate, n-C18:1), EC 3.1.1.5
   2-octadec-11-enoyl-sn-glycerol 3-phosphate + H2O => Glycerol 3-phosphate + 2 H+ + octadecenoate (n-C18:1)  (cytosol)
   Genes: ECP03047771_RS21410

177. Lysophospholipase L2 (2-acylglycerophosphoethanolamine, n-C12:0), EC 3.1.1.5
   2-Acyl-sn-glycero-3-phosphoethanolamine (n-C12:0) + H2O => laurate + sn-Glycero-3-phosphoethanolamine + H+  (cytosol)
   Genes: ECP03047771_RS21410

178. Lysophospholipase L2 (2-acylglycerophosphoethanolamine, n-C14:0), EC 3.1.1.5
   2-Acyl-sn-glycero-3-phosphoethanolamine (n-C14:0) + H2O => sn-Glycero-3-phosphoethanolamine + H+ + tetradecanoate (n-C14:0)  (cytosol)
   Genes: ECP03047771_RS21410

179. Lysophospholipase L2 (2-acylglycerophosphoethanolamine, n-C14:1), EC 3.1.1.5
   2-Acyl-sn-glycero-3-phosphoethanolamine (n-C14:1) + H2O => sn-Glycero-3-phosphoethanolamine + H+ + tetradecenoate (n-C14:1)  (cytosol)
   Genes: ECP03047771_RS21410

180. Lysophospholipase L2 (2-acylglycerophosphoethanolamine, n-C16:0), EC 3.1.1.5
   2-Acyl-sn-glycero-3-phosphoethanolamine (n-C16:0) + H2O => sn-Glycero-3-phosphoethanolamine + H+ + Hexadecanoate (n-C16:0)  (cytosol)
   Genes: ECP03047771_RS21410

181. Lysophospholipase L2 (2-acylglycerophosphoethanolamine, n-C16:1), EC 3.1.1.5
   2-Acyl-sn-glycero-3-phosphoethanolamine (n-C16:1) + H2O => sn-Glycero-3-phosphoethanolamine + H+ + Hexadecenoate (n-C16:1)  (cytosol)
   Genes: ECP03047771_RS21410

182. Lysophospholipase L2 (2-acylglycerophosphoethanolamine, n-C18:0), EC 3.1.1.5
   2-Acyl-sn-glycero-3-phosphoethanolamine (n-C18:0) + H2O => sn-Glycero-3-phosphoethanolamine + H+ + octadecanoate (n-C18:0)  (cytosol)
   Genes: ECP03047771_RS21410

183. Lysophospholipase L2 (2-acylglycerophosphoethanolamine, n-C18:1), EC 3.1.1.5
   2-Acyl-sn-glycero-3-phosphoethanolamine (n-C18:1) + H2O => sn-Glycero-3-phosphoethanolamine + H+ + octadecenoate (n-C18:1)  (cytosol)
   Genes: ECP03047771_RS21410

184. Lysophospholipase L2 (2-acylglycerophosphoglycerol, n-C12:0), EC 3.1.1.5
   2-Acyl-sn-glycero-3-phosphoglycerol (n-C12:0) + H2O => laurate + Glycerophosphoglycerol + H+  (cytosol)
   Genes: ECP03047771_RS21410

185. Lysophospholipase L2 (2-acylglycerophosphoglycerol, n-C14:0), EC 3.1.1.5
   2-Acyl-sn-glycero-3-phosphoglycerol (n-C14:0) + H2O => Glycerophosphoglycerol + H+ + tetradecanoate (n-C14:0)  (cytosol)
   Genes: ECP03047771_RS21410

186. Lysophospholipase L2 (2-acylglycerophosphoglycerol, n-C14:1), EC 3.1.1.5
   2-Acyl-sn-glycero-3-phosphoglycerol (n-C14:1) + H2O => Glycerophosphoglycerol + H+ + tetradecenoate (n-C14:1)  (cytosol)
   Genes: ECP03047771_RS21410

187. Lysophospholipase L2 (2-acylglycerophosphoglycerol, n-C16:0), EC 3.1.1.5
   2-Acyl-sn-glycero-3-phosphoglycerol (n-C16:0) + H2O => Glycerophosphoglycerol + H+ + Hexadecanoate (n-C16:0)  (cytosol)
   Genes: ECP03047771_RS21410

188. Lysophospholipase L2 (2-acylglycerophosphoglycerol, n-C16:1), EC 3.1.1.5
   2-Acyl-sn-glycero-3-phosphoglycerol (n-C16:1) + H2O => Glycerophosphoglycerol + H+ + Hexadecenoate (n-C16:1)  (cytosol)
   Genes: ECP03047771_RS21410

189. Lysophospholipase L2 (2-acylglycerophosphoglycerol, n-C18:0), EC 3.1.1.5
   2-Acyl-sn-glycero-3-phosphoglycerol (n-C18:0) + H2O => Glycerophosphoglycerol + H+ + octadecanoate (n-C18:0)  (cytosol)
   Genes: ECP03047771_RS21410

190. Lysophospholipase L2 (2-acylglycerophosphoglycerol, n-C18:1), EC 3.1.1.5
   2-Acyl-sn-glycero-3-phosphoglycerol (n-C18:1) + H2O => Glycerophosphoglycerol + H+ + octadecenoate (n-C18:1)  (cytosol)
   Genes: ECP03047771_RS21410